A KEGG organism pathway
Organism: Methanosarcina siciliae HI350 (Prokaryotes > Archaea > Methanobacteriota > Methanosarcina)
Projected from a reference pathway through KEGG orthologs, so not all of it need apply to this organism.

[Reactions]
  L-Selenocysteine => L-Alanine + Hydrogen selenide. L-Selenocysteine + Reduced acceptor <=> Hydrogen selenide + L-Alanine + Acceptor (R03599, EC 4.4.1.16). Catalysed by cysteine desulfurase / selenocysteine lyase: MSSIH_0192.
  Selenohomocysteine => L-Selenomethionine. Selenohomocysteine + 5-Methyltetrahydropteroyltri-L-glutamate <=> L-Selenomethionine + Tetrahydropteroyltri-L-glutamate (R09365, EC 2.1.1.14). Catalysed by 5-methyltetrahydropteroyltriglutamate--homocysteine methyltransferase: MSSIH_0972, MSSIH_3867, MSSIH_3868.
  L-Selenomethionine => Methaneselenol. L-Selenomethionine + H2O <=> Methaneselenol + Ammonia + 2-Oxobutanoate (R04770, EC 4.4.1.11). Catalysed by methionine-gamma-lyase: MSSIH_2477.
  L-Selenomethionine => Selenomethionyl-tRNA(Met). ATP + L-Selenomethionine + tRNA(Met) <=> AMP + Diphosphate + Selenomethionyl-tRNA(Met) (R04773, EC 6.1.1.10). Catalysed by methionyl-tRNA synthetase: MSSIH_3319.
  Selenite => Hydrogen selenide. Hydrogen selenide + 3 NADP+ + 3 H2O <=> Selenite + 3 NADPH + 5 H+ (R03596, EC 1.8.1.9). Catalysed by thioredoxin reductase (NADPH): MSSIH_1582.
  Methylselenic acid => Methaneselenol. 2 NADPH + 2 H+ + Methylselenic acid <=> 2 NADP+ + 2 H2O + Methaneselenol (R09372, EC 1.8.1.9). Catalysed by thioredoxin reductase (NADPH): MSSIH_1582.

This pathway is Selenocompound metabolism - Methanosarcina siciliae HI350.
KEGG pathway msz00450
Class: Metabolism > Metabolism of other amino acids
